# Bacterial secretion system - Shewanella sp. MTB7
KEGG pathway shem03070
Organism: Shewanella sp. MTB7 (Prokaryotes > Bacteria > other Gammaproteobacteria > Shewanella)
The steps and any description are KEGG's general ones. This genome's genes are matched to them by orthology.
Class: Environmental Information Processing > Membrane transport

Gram-negative bacteria secrete a wide range of proteins whose functions include biogenesis of organelles, such as pilli and flagella, nutrient acquisition, virulence, and efflux of drugs and other toxins. Six distinct secretion systems have been shown to mediate protein export through the inner and outer membranes of Gram-negative bacteria. These pathways are highly conserved throughout the Gram-negative bacterial species. In Gram-positive bacteria, secreted proteins are commonly translocated across the single membrane by the Sec pathway or the two-arginine (Tat) pathway.

[Genes]
- secA (HWQ47_02345): preprotein translocase subunit SecA [K03070; EC 7.4.2.8]
- tatC (HWQ47_03130): twin-arginine translocase subunit TatC [K03118]
- tatB (HWQ47_03135): Sec-independent protein translocase protein TatB [K03117]
- tatA (HWQ47_03140): twin-arginine translocase TatA/TatE family subunit [K03116]
- ffh (HWQ47_07565): signal recognition particle protein [K03106; EC 3.6.5.4]
- yajC (HWQ47_09980): preprotein translocase subunit YajC [K03210]
- secD (HWQ47_09985): protein translocase subunit SecD [K03072]
- secF (HWQ47_09990): protein translocase subunit SecF [K03074]
- secG (HWQ47_20310): preprotein translocase subunit SecG [K03075]
- secF (HWQ47_20345): protein translocase subunit SecF [K03074]
- secD (HWQ47_20350): protein translocase subunit SecD [K03072]
- tolC (HWQ47_23705): outer membrane channel protein TolC [K12340]
- HWQ47_24805: outer membrane protein [K12340]
- ftsY (HWQ47_25545): signal recognition particle-docking protein FtsY [K03110]
- secY (HWQ47_26205): preprotein translocase subunit SecY [K03076]
- secE (HWQ47_26370): preprotein translocase subunit SecE [K03073]
- HWQ47_26755: general secretion pathway protein M [K02462]
- gspL (HWQ47_26760): type II secretion system protein GspL [K02461]
- gspK (HWQ47_26765): type II secretion system minor pseudopilin GspK [K02460]
- gspJ (HWQ47_26770): type II secretion system minor pseudopilin GspJ [K02459]
- gspI (HWQ47_26775): type II secretion system minor pseudopilin GspI [K02458]
- gspH (HWQ47_26780): type II secretion system minor pseudopilin GspH [K02457]
- gspG (HWQ47_26785): type II secretion system major pseudopilin GspG [K02456]
- gspF (HWQ47_26790): type II secretion system inner membrane protein GspF [K02455]
- gspE (HWQ47_26795): type II secretion system ATPase GspE [K02454; EC 7.4.2.8]
- gspD (HWQ47_26800): type II secretion system secretin GspD [K02453]
- gspC (HWQ47_26805): type II secretion system protein GspC [K02452]
- secB (HWQ47_27500): protein-export chaperone SecB [K03071]
- yidC (HWQ47_27910): membrane protein insertase YidC [K03217]

[Compounds on the reference map, across all species]
ATP
